Carbon fixation pathways in prokaryotes in Bifidobacterium longum subsp. longum (strain ATCC 15707 / DSM 20219 / JCM 1217 / NCTC 11818 / E194b)
Subsystem of Path2Models BMID000000140816, a genome-scale metabolic model of Bifidobacterium longum subsp. longum (strain ATCC 15707 / DSM 20219 / JCM 1217 / NCTC 11818 / E194b). It holds 19 reactions and 20 genes.
The model assigns no subsystems; reactions are grouped by the KEGG pathway of their KEGG reaction, so a group may be only a fragment of its pathway. Arrows are two-way because the pipeline did not curate directions.

- ADP + phosphate + succinyl-CoA(5-) <=> CoA + succinate(2-) + ATP in the intracellular. Succinate:CoA ligase (ADP-forming) (EC 6.2.1.4, 6.2.1.5), encoded by sucD or sucC. KEGG R00405.
- H(+) + succinate(2-) + FAD <=> H(+) + FADH2 + fumarate(2-) in the intracellular. Succinate:(acceptor) oxidoreductase (EC 1.3.5.1, 1.3.99.1), encoded by BLLJ_RS03520 or BLLJ_RS03525. KEGG R00408.
- succinyl-CoA(5-) + (S)-malate <=> (S)-malyl-CoA + succinate(2-) in the intracellular. succinyl-CoA:malate CoA-transferase (EC 2.8.3.-), encoded by sucD or sucC. KEGG R00406.
- H2O + cis-aconitate(3-) <=> isocitrate(3-) in the intracellular. isocitrate hydro-lyase (cis-aconitate-forming) (EC 4.2.1.3), encoded by acnA. KEGG R01900.
- CO(2) + 2-oxoglutarate + NADPH <=> NADP(+) + isocitrate(3-) in the intracellular. Isocitrate:NADP+ oxidoreductase (decarboxylating) (EC 1.1.1.42), encoded by BLLJ_RS05870. KEGG R00267.
- (6R)-5,10-methylenetetrahydrofolate + NADP(+) <=> (6R)-5,10-methenyltetrahydrofolate + NADPH in the intracellular. 5,10-methylenetetrahydrofolate:NADP+ oxidoreductase (EC 1.5.1.5), encoded by BLLJ_RS03215. KEGG R01220.
- H2O + (6R)-5,10-methenyltetrahydrofolate <=> H(+) + 10-formyltetrahydrofolate(2-) in the intracellular. 5,10-Methenyltetrahydrofolate 5-hydrolase (decyclizing) (EC 3.5.4.9, 6.3.4.3), encoded by BLLJ_RS03215. KEGG R01655.
- ATP + formate + (6S)-5,6,7,8-tetrahydrofolate <=> 10-formyltetrahydrofolate(2-) + ADP + phosphate in the intracellular. Formate:tetrahydrofolate ligase (ADP-forming) (EC 3.5.4.9, 6.3.4.3), encoded by BLLJ_RS00810 or purT or purH. KEGG R00943.
- H2O + cis-aconitate(3-) <=> citrate in the intracellular. citrate hydro-lyase (cis-aconitate-forming) (EC 4.2.1.3, 4.2.1.4), encoded by acnA. KEGG R01325.
- CoA + citrate + ATP <=> acetyl-CoA(4-) + oxaloacetate + ADP + phosphate in the intracellular. acetyl-CoA:oxaloacetate C-acetyltransferase [(pro-S)-carboxymethyl-forming, ADP-phosphorylating] (EC 2.3.3.8, 4.1.3.6), encoded by BLLJ_RS07875. KEGG R00352.
- CoA + acetyl phosphate(2-) <=> acetyl-CoA(4-) + phosphate in the intracellular. acetyl-CoA:phosphate acetyltransferase (EC 2.3.1.8), encoded by pta. KEGG R00230.
- H(+) + malonyl-CoA(5-) + ADP + phosphate <=> acetyl-CoA(4-) + ATP + bicarbonate in the intracellular. Acetyl-CoA:carbon-dioxide ligase (ADP-forming) (EC 6.4.1.2), encoded by BLLJ_RS08945. KEGG R00742.
- H(+) + CO(2) + reduced ferredoxin + acetyl-CoA(4-) <=> CoA + oxidized ferredoxin + pyruvate in the intracellular. pyruvate:ferredoxin 2-oxidoreductase (CoA-acetylating) (EC 1.2.7.-, 1.2.7.1), encoded by BLLJ_RS02805 or pflB. KEGG R01196.
- 2 H(+) + CO(2) + 2 reduced ferredoxin + succinyl-CoA(5-) <=> CoA + 2 oxidized ferredoxin + 2-oxoglutarate in the intracellular. 2-oxoglutarate:ferredoxin oxidoreductase (decarboxylating) (EC 1.2.7.3), encoded by BLLJ_RS02805. KEGG R01197.
- H2O + pyruvate + ATP <=> 2 H(+) + AMP + phosphoenolpyruvate + phosphate in the intracellular. ATP:pyruvate,water phosphotransferase (EC 2.7.9.2), encoded by pyk. KEGG R00199.
- H(+) + oxaloacetate + phosphate <=> CO(2) + H2O + phosphoenolpyruvate in the intracellular. phosphate:oxaloacetate carboxy-lyase (adding phosphate;phosphoenolpyruvate-forming) (EC 4.1.1.31), encoded by BLLJ_RS00215. KEGG R00345.
- acetyl phosphate(2-) + ADP <=> acetate + ATP in the intracellular. ATP:acetate phosphotransferase (EC 2.7.2.1, 2.7.2.15), encoded by BLLJ_RS03300. KEGG R00315.
- H(+) + NADH(2-) + (6R)-5,10-methylenetetrahydrofolate <=> 5-methyltetrahydrofolate(2-) + NAD(+) in the intracellular. 5-methyltetrahydrofolate:NAD+ oxidoreductase (EC 1.5.1.20), encoded by metF. KEGG R07168.
- H(+) + NADH(2-) + acetoacetyl-CoA(4-) <=> (S)-3-hydroxybutanoyl-CoA(4-) + NAD(+) in the intracellular. (S)-3-Hydroxybutanoyl-CoA:NAD+ oxidoreductase (EC 1.1.1.157, 1.1.1.211, 1.1.1.35), encoded by BLLJ_RS07170. KEGG R01975.